Pathway: Metabolic pathways - Bos mutus (wild yak) (part 14 of 15)
KEGG pathway bom01100
Organism: Bos mutus (wild yak) (Eukaryotes > Animals > Mammals > Artiodactyla)
The steps and any description are KEGG's general ones. This genome's genes are matched to them by orthology.

Further reactions:
  Protein lysine <=> Protein N6-methyl-L-lysine. Protein lysine + S-Adenosyl-L-methionine <=> Protein N6-methyl-L-lysine + S-Adenosyl-L-homocysteine (R03875, EC 2.1.1.354, 2.1.1.355, 2.1.1.356, 2.1.1.357, 2.1.1.359, 2.1.1.360, 2.1.1.361, 2.1.1.364, 2.1.1.367, 2.1.1.370, 2.1.1.371, 2.1.1.60). Catalysed by [histone H3]-lysine9 N-methyltransferase (ecotropic virus integration site 1 protein): MECOM (102288339); [histone H3]-lysine4 N-trimethyltransferase ASH1L: ASH1L (102275046); [histone H3]-lysine4 N-trimethyltransferase MLL1: KMT2A (102280025); [histone H3]-lysine4 N-trimethyltransferase MLL2: KMT2D (102268887); [histone H3]-lysine4 N-trimethyltransferase MLL3: KMT2C (102267186); [histone H3]-lysine4 N-trimethyltransferase MLL5: KMT2E (102281278); [histone H3]-lysine9 N-trimethyltransferase SUV39H: SUV39H2 (102264756), SUV39H1 (102271191); [histone H3]-lysine9 N-trimethyltransferase EHMT: EHMT1 (102271111), EHMT2 (102279999); [histone H3]-lysine4 N-trimethyltransferase SETD1: SETD1A (102279495), SETD1B (102280610); [histone H3]-lysine36 N-trimethyltransferase: SETD2 (102266643); [histone H3]-lysine36 N-dimethyltransferase NSD2: NSD2 (102264389); [histone H3]-lysine4 N-dimethyltransferase / [histone H3]-lysine27 N-dimethyltransferase: NSD3 (102268973); [histone H3]-lysine4/36 N-trimethyltransferase SMYD: SMYD1 (102270977), SMYD2 (102273734), SMYD3 (102287417); [histone H3]-lysine79 N-trimethyltransferase: DOT1L (102280735); [histone H4]-lysine20 N-methyltransferase SETD8: KMT5A (102264795); [histone H3]-lysine27 N-trimethyltransferase EZH2: EZH2 (102287858); [histone H3]-lysine4 N-methyltransferase: SETD7 (102281809); [histone H3]-lysine9 N-trimethyltransferase PRDM2: PRDM2 (102281203); [histone H3]-lysine36 N-dimethyltransferase SETMAR: 102265377, SETMAR (102268256); [histone H3]-lysine4 N-trimethyltransferase MLL4: KMT2B (102269320); [histone H3]-lysine36 N-dimethyltransferase NSD1: NSD1 (102268569); [histone H3]-lysine27 N-trimethyltransferase EZH1: EZH1 (102276653); [histone H3]-lysine9 N-trimethyltransferase SETDB2: SETDB2 (102287560); calmodulin-lysine N-methyltransferase: CAMKMT (102283980); [histone H4]-lysine20 N-methyltransferase PRDM6: PRDM6 (102279737); [histone H3]-lysine4 N-trimethyltransferase PRDM7/9: 102271291, 102282730; [histone H3]-lysine9 N-methyltransferase: PRDM16 (102282884).
  Protein N6-methyl-L-lysine <=> Protein N6,N6-dimethyl-L-lysine. S-Adenosyl-L-methionine + Protein N6-methyl-L-lysine <=> S-Adenosyl-L-homocysteine + Protein N6,N6-dimethyl-L-lysine (R04866, EC 2.1.1.354, 2.1.1.355, 2.1.1.356, 2.1.1.357, 2.1.1.359, 2.1.1.360, 2.1.1.362, 2.1.1.370, 2.1.1.371, 2.1.1.60). Catalysed by [histone H3]-lysine4 N-trimethyltransferase ASH1L: ASH1L; [histone H3]-lysine4 N-trimethyltransferase MLL1: KMT2A; [histone H3]-lysine4 N-trimethyltransferase MLL2: KMT2D; [histone H3]-lysine4 N-trimethyltransferase MLL3: KMT2C; [histone H3]-lysine4 N-trimethyltransferase MLL5: KMT2E; [histone H3]-lysine9 N-trimethyltransferase SUV39H: SUV39H2, SUV39H1; [histone H3]-lysine9 N-trimethyltransferase EHMT: EHMT1, EHMT2; [histone H3]-lysine4 N-trimethyltransferase SETD1: SETD1A, SETD1B; [histone H3]-lysine36 N-trimethyltransferase: SETD2; [histone H3]-lysine36 N-dimethyltransferase NSD2: NSD2; [histone H3]-lysine4 N-dimethyltransferase / [histone H3]-lysine27 N-dimethyltransferase: NSD3; [histone H3]-lysine4/36 N-trimethyltransferase SMYD: SMYD1, SMYD2, SMYD3; [histone H3]-lysine79 N-trimethyltransferase: DOT1L; [histone H4]-N-methyl-L-lysine20 N-methyltransferase: KMT5B (102268312), KMT5C (102288327); [histone H3]-lysine27 N-trimethyltransferase EZH2: EZH2; [histone H3]-lysine9 N-trimethyltransferase PRDM2: PRDM2; [histone H3]-lysine36 N-dimethyltransferase SETMAR: 102265377, SETMAR; [histone H3]-lysine4 N-trimethyltransferase MLL4: KMT2B; [histone H3]-lysine36 N-dimethyltransferase NSD1: NSD1; [histone H3]-lysine27 N-trimethyltransferase EZH1: EZH1; [histone H3]-lysine9 N-trimethyltransferase SETDB2: SETDB2; calmodulin-lysine N-methyltransferase: CAMKMT; [histone H3]-lysine4 N-trimethyltransferase PRDM7/9: 102271291, 102282730.
  Protein N6,N6-dimethyl-L-lysine <=> Protein N6,N6,N6-trimethyl-L-lysine. S-Adenosyl-L-methionine + Protein N6,N6-dimethyl-L-lysine <=> S-Adenosyl-L-homocysteine + Protein N6,N6,N6-trimethyl-L-lysine (R04867, EC 2.1.1.354, 2.1.1.355, 2.1.1.356, 2.1.1.359, 2.1.1.360, 2.1.1.366, 2.1.1.60). Catalysed by [histone H3]-lysine4 N-trimethyltransferase ASH1L: ASH1L; [histone H3]-lysine4 N-trimethyltransferase MLL1: KMT2A; [histone H3]-lysine4 N-trimethyltransferase MLL2: KMT2D; [histone H3]-lysine4 N-trimethyltransferase MLL3: KMT2C; [histone H3]-lysine4 N-trimethyltransferase MLL5: KMT2E; [histone H3]-lysine9 N-trimethyltransferase SUV39H: SUV39H2, SUV39H1; [histone H3]-lysine9 N-trimethyltransferase EHMT: EHMT1, EHMT2; [histone H3]-N6,N6-dimethyl-lysine9 N-methyltransferase: SETDB1 (102288279); [histone H3]-lysine4 N-trimethyltransferase SETD1: SETD1A, SETD1B; [histone H3]-lysine36 N-trimethyltransferase: SETD2; [histone H3]-lysine36 N-dimethyltransferase NSD2: NSD2; [histone H3]-lysine4 N-dimethyltransferase / [histone H3]-lysine27 N-dimethyltransferase: NSD3; [histone H3]-lysine4/36 N-trimethyltransferase SMYD: SMYD1, SMYD2, SMYD3; [histone H3]-lysine79 N-trimethyltransferase: DOT1L; [histone H3]-lysine27 N-trimethyltransferase EZH2: EZH2; [histone H3]-lysine9 N-trimethyltransferase PRDM2: PRDM2; [histone H3]-lysine4 N-trimethyltransferase MLL4: KMT2B; [histone H3]-lysine36 N-dimethyltransferase NSD1: NSD1; [histone H3]-lysine27 N-trimethyltransferase EZH1: EZH1; [histone H3]-lysine9 N-trimethyltransferase SETDB2: SETDB2; calmodulin-lysine N-methyltransferase: CAMKMT; [histone H3]-lysine4 N-trimethyltransferase PRDM7/9: 102271291, 102282730.
  Glutaminyl-tRNA <=> L-Glutamyl-tRNA(Gln). Glutaminyl-tRNA + L-Glutamate + Orthophosphate + ADP <=> L-Glutamyl-tRNA(Gln) + L-Glutamine + ATP + H2O (R03905, EC 6.3.5.7). Catalysed by aspartyl-tRNA(Asn)/glutamyl-tRNA(Gln) amidotransferase subunit A: QRSL1 (102281264); aspartyl-tRNA(Asn)/glutamyl-tRNA(Gln) amidotransferase subunit B: GATB (102270082); aspartyl-tRNA(Asn)/glutamyl-tRNA(Gln) amidotransferase subunit C: GATC (102267205).
  Chondroitin <=> Dermatan (R04104, EC 5.1.3.19). Catalysed by chondroitin-glucuronate 5-epimerase: DSE (102279883), DSEL (102282485).
  3-Hydroxyisovaleryl-CoA <=> 3-Methylcrotonyl-CoA. 3-Hydroxyisovaleryl-CoA <=> 3-Methylcrotonyl-CoA + H2O (R04137, EC 4.2.1.17). Catalysed by enoyl-CoA hydratase: ECHS1; enoyl-CoA hydratase / 3-hydroxyacyl-CoA dehydrogenase / 3,2-trans-enoyl-CoA isomerase: EHHADH; enoyl-CoA hydratase / long-chain 3-hydroxyacyl-CoA dehydrogenase: HADHA.
  2-Acyl-1-alkyl-sn-glycero-3-phosphate <=> 1-Alkyl-2-acylglycerol. 2-Acyl-1-alkyl-sn-glycero-3-phosphate + H2O <=> 1-Alkyl-2-acylglycerol + Orthophosphate (R04162, EC 3.1.3.4). Catalysed by phospholipid phosphatase: PLPP3, PLPP2, PLPP1, 138988516.
  Globoside <=> alpha-D-Galactosyl-(1->4)-beta-D-galactosyl-(1->4)-beta-D-glucosyl-(1<->1)-ceramide. alpha-D-Galactosyl-(1->4)-beta-D-galactosyl-(1->4)-beta-D-glucosyl-(1<->1)-ceramide + N-Acetyl-D-galactosamine <=> Globoside + H2O (R04184, EC 3.2.1.52). Catalysed by hexosaminidase: HEXB, 102280793, HEXA.
  alpha-D-Galactosyl-(1->4)-beta-D-galactosyl-(1->4)-beta-D-glucosyl-(1<->1)-ceramide <=> Lactosylceramide. alpha-D-Galactosyl-(1->4)-beta-D-galactosyl-(1->4)-beta-D-glucosyl-(1<->1)-ceramide + H2O <=> D-Galactose + Lactosylceramide (R03618, EC 3.2.1.22). Catalysed by alpha-galactosidase: GLA.
  (2S,3S)-3-Hydroxy-2-methylbutanoyl-CoA <=> 2-Methylacetoacetyl-CoA. (2S,3S)-3-Hydroxy-2-methylbutanoyl-CoA + NAD+ <=> 2-Methylacetoacetyl-CoA + NADH + H+ (R04203, EC 1.1.1.178, 1.1.1.35). Catalysed by 3-hydroxyacyl-CoA dehydrogenase: HADH; enoyl-CoA hydratase / 3-hydroxyacyl-CoA dehydrogenase / 3,2-trans-enoyl-CoA isomerase: EHHADH; 3-hydroxyacyl-CoA dehydrogenase / 3-hydroxy-2-methylbutyryl-CoA dehydrogenase: HSD17B10 (102284367).
  (2S,3S)-3-Hydroxy-2-methylbutanoyl-CoA <=> 2-Methylbut-2-enoyl-CoA. (2S,3S)-3-Hydroxy-2-methylbutanoyl-CoA <=> 2-Methylbut-2-enoyl-CoA + H2O (R04204, EC 4.2.1.17). Catalysed by enoyl-CoA hydratase: ECHS1; enoyl-CoA hydratase / 3-hydroxyacyl-CoA dehydrogenase / 3,2-trans-enoyl-CoA isomerase: EHHADH; enoyl-CoA hydratase / long-chain 3-hydroxyacyl-CoA dehydrogenase: HADHA.
  2-Methylbut-2-enoyl-CoA <=> (S)-2-Methylbutanoyl-CoA. (S)-2-Methylbutanoyl-CoA + Acceptor <=> 2-Methylbut-2-enoyl-CoA + Reduced acceptor (R03172, EC 1.3.8.1, 1.3.8.5, 1.3.8.7). Catalysed by butyryl-CoA dehydrogenase: ACADS; acyl-CoA dehydrogenase: ACADM; short-chain 2-methylacyl-CoA dehydrogenase: ACADSB.
  2-Aminoethylphosphonate <=> CMP-2-aminoethylphosphonate. CTP + 2-Aminoethylphosphonate <=> Diphosphate + CMP-2-aminoethylphosphonate (R04247, EC 2.7.7.14). Catalysed by ethanolamine-phosphate cytidylyltransferase: PCYT2.
  CMP-2-aminoethylphosphonate <=> Diacylglyceryl-2-aminoethylphosphonate. CMP-2-aminoethylphosphonate + 1,2-Diacyl-sn-glycerol <=> CMP + Diacylglyceryl-2-aminoethylphosphonate (R04920, EC 2.7.8.1). Catalysed by ethanolaminephosphotransferase: SELENOI; choline/ethanolamine phosphotransferase: CEPT1.
  trans-3-Hydroxy-L-proline <=> 1-Pyrroline-2-carboxylate. trans-3-Hydroxy-L-proline <=> 1-Pyrroline-2-carboxylate + H2O (R04374, EC 4.2.1.77). Catalysed by trans-L-3-hydroxyproline dehydratase: L3HYPDH (102267712).
  1-(1-Alkenyl)-sn-glycero-3-phosphoethanolamine <=> O-1-Alk-1-enyl-2-acyl-sn-glycero-3-phosphoethanolamine. Acyl-CoA + 1-(1-Alkenyl)-sn-glycero-3-phosphoethanolamine <=> CoA + O-1-Alk-1-enyl-2-acyl-sn-glycero-3-phosphoethanolamine (R04413, EC 2.3.1.121). Catalysed by lysophospholipid acyltransferase: LPCAT4.
  O-1-Alk-1-enyl-2-acyl-sn-glycero-3-phosphoethanolamine <=> 1-Alkyl-2-acylglycerophosphoethanolamine. 1-Alkyl-2-acylglycerophosphoethanolamine + 2 Ferrocytochrome b5 + Oxygen + 2 H+ <=> O-1-Alk-1-enyl-2-acyl-sn-glycero-3-phosphoethanolamine + 2 Ferricytochrome b5 + 2 H2O (R04571, EC 1.14.19.77). Catalysed by plasmanylethanolamine desaturase: PEDS1 (102278448).
  O-1-Alk-1-enyl-2-acyl-sn-glycero-3-phosphoethanolamine <=> 1-Alkenyl-2-acylglycerol. O-1-Alk-1-enyl-2-acyl-sn-glycero-3-phosphoethanolamine + CMP <=> 1-Alkenyl-2-acylglycerol + CDP-ethanolamine (R07384, EC 2.7.8.1). Catalysed by ethanolaminephosphotransferase: SELENOI; choline/ethanolamine phosphotransferase: CEPT1.
  O-1-Alk-1-enyl-2-acyl-sn-glycero-3-phosphoethanolamine <=> 2-Acyl-1-(1-alkenyl)-sn-glycero-3-phosphate. O-1-Alk-1-enyl-2-acyl-sn-glycero-3-phosphoethanolamine + H2O <=> 2-Acyl-1-(1-alkenyl)-sn-glycero-3-phosphate + Ethanolamine (R07385, EC 3.1.4.4). Catalysed by phospholipase D1/2: PLD1, PLD2; phospholipase D3/4: PLD4, PLD3.
  Phosphatidylinositol-3,4,5-trisphosphate <=> 1-Phosphatidyl-D-myo-inositol 4,5-bisphosphate. Phosphatidylinositol-3,4,5-trisphosphate + H2O <=> 1-Phosphatidyl-D-myo-inositol 4,5-bisphosphate + Orthophosphate (R04513, EC 3.1.3.67). Catalysed by phosphatidylinositol-3,4,5-trisphosphate 3-phosphatase and dual-specificity protein phosphatase PTEN: PTEN.
  Phosphatidylinositol-3,4,5-trisphosphate <=> 1-Phosphatidyl-D-myo-inositol 4,5-bisphosphate. ATP + 1-Phosphatidyl-D-myo-inositol 4,5-bisphosphate <=> ADP + Phosphatidylinositol-3,4,5-trisphosphate (R04545, EC 2.7.1.153). Catalysed by phosphatidylinositol-4,5-bisphosphate 3-kinase catalytic subunit alpha/beta/delta: PIK3CD (102274461), PIK3CA (102274553), PIK3CB (102277548); phosphatidylinositol-4,5-bisphosphate 3-kinase catalytic subunit gamma: PIK3CG (102277419).
  D-Galactosyl-N-acetyl-D-galactosaminyl-(N-acetylneuraminyl)-D-galactosyl-D-glucosylceramide <=> N-Acetyl-D-galactosaminyl-(N-acetylneuraminyl)-D-galactosyl-D-glucosylceramide. D-Galactosyl-N-acetyl-D-galactosaminyl-(N-acetylneuraminyl)-D-galactosyl-D-glucosylceramide + H2O <=> N-Acetyl-D-galactosaminyl-(N-acetylneuraminyl)-D-galactosyl-D-glucosylceramide + D-Galactose (R04633, EC 3.2.1.23). Catalysed by beta-galactosidase: GLB1.
  N-Acetyl-D-galactosaminyl-(N-acetylneuraminyl)-D-galactosyl-D-glucosylceramide <=> GM3. N-Acetyl-D-galactosaminyl-(N-acetylneuraminyl)-D-galactosyl-D-glucosylceramide + H2O <=> GM3 + N-Acetyl-D-galactosamine (R04586, EC 3.2.1.52). Catalysed by hexosaminidase: HEXB, 102280793, HEXA.
  GM3 <=> Lactosylceramide. Lactosylceramide + N-Acetylneuraminate <=> GM3 + H2O (R03491, EC 3.2.1.18). Catalysed by sialidase-1: NEU1; sialidase-2/3/4: NEU2, NEU4, NEU3.
  17alpha,21-Dihydroxy-5beta-pregnane-3,11,20-trione <=> Cortisone. 17alpha,21-Dihydroxy-5beta-pregnane-3,11,20-trione + NADP+ <=> Cortisone + NADPH + H+ (R02893, EC 1.3.1.3). Catalysed by 3-oxo-5-beta-steroid 4-dehydrogenase: AKR1D1.
  Dihydrocortisol <=> Cortisol. Dihydrocortisol + NADP+ <=> Cortisol + NADPH + H+ (R02841, EC 1.3.1.3). Catalysed by 3-oxo-5-beta-steroid 4-dehydrogenase: AKR1D1.
  21-Deoxycortisol <=> 11beta-Hydroxyprogesterone. 21-Deoxycortisol + [Oxidized NADPH---hemoprotein reductase] + H2O <=> 11beta-Hydroxyprogesterone + [Reduced NADPH---hemoprotein reductase] + Oxygen (R04852, EC 1.14.14.19). Catalysed by steroid 17alpha-monooxygenase / 17alpha-hydroxyprogesterone deacetylase: CYP17A1, 102270532.
  5-Hydroxyindoleacetaldehyde <=> 5-Hydroxyindoleacetate. 5-Hydroxyindoleacetaldehyde + NAD+ + H2O <=> 5-Hydroxyindoleacetate + H+ + NADH (R04903, EC 1.2.1.3). Catalysed by aldehyde dehydrogenase (NAD+): ALDH3A2, ALDH2, ALDH1B1; aldehyde dehydrogenase family 9 member A1: ALDH9A1; aldehyde dehydrogenase family 7 member A1: ALDH7A1.
  5-Hydroxyindoleacetaldehyde <=> 5-Hydroxyindoleacetate. 5-Hydroxyindoleacetaldehyde + Oxygen + H2O <=> 5-Hydroxyindoleacetate + Hydrogen peroxide (R04904, EC 1.2.3.1). Catalysed by aldehyde oxidase: AOX1, 102281032, 102283927.
  5-Hydroxykynurenamine <=> 4,6-Dihydroxyquinoline. 5-Hydroxykynurenamine + H2O + Oxygen <=> 4,6-Dihydroxyquinoline + Ammonia + Hydrogen peroxide + H2O (R04908, EC 1.4.3.4). Catalysed by monoamine oxidase: MAOA, MAOB.
  5-Hydroxykynurenamine <=> 5-Hydroxykynurenine. 5-Hydroxykynurenamine + CO2 <=> 5-Hydroxykynurenine (R04909, EC 4.1.1.28). Catalysed by aromatic-L-amino-acid/L-tryptophan decarboxylase: DDC.
  Se-Methyl-L-selenocysteine <=> Methaneselenol. Se-Methyl-L-selenocysteine + H2O <=> Pyruvate + Ammonia + Methaneselenol (R09366, EC 4.4.1.1, 4.4.1.13). Catalysed by kynurenine---oxoglutarate transaminase / cysteine-S-conjugate beta-lyase / glutamine---phenylpyruvate transaminase: KYAT3, KYAT1, 102274974; cystathionine gamma-lyase: CTH.
  L-Selenocystathionine <=> Selenohomocysteine. L-Selenocystathionine + H2O <=> Selenohomocysteine + Ammonia + Pyruvate (R04941, EC 4.4.1.13). Catalysed by kynurenine---oxoglutarate transaminase / cysteine-S-conjugate beta-lyase / glutamine---phenylpyruvate transaminase: KYAT3, KYAT1, 102274974.
  Selenohomocysteine <=> L-Selenomethionine. Selenohomocysteine + 5-Methyltetrahydropteroyltri-L-glutamate <=> L-Selenomethionine + Tetrahydropteroyltri-L-glutamate (R09365, EC 2.1.1.13). Catalysed by 5-methyltetrahydrofolate--homocysteine methyltransferase: MTR.
  L-Selenomethionine <=> Methaneselenol. L-Selenomethionine + H2O <=> Methaneselenol + Ammonia + 2-Oxobutanoate (R04770, EC 4.4.1.1). Catalysed by cystathionine gamma-lyase: CTH.
  L-Selenomethionine <=> Selenomethionyl-tRNA(Met). ATP + L-Selenomethionine + tRNA(Met) <=> AMP + Diphosphate + Selenomethionyl-tRNA(Met) (R04773, EC 6.1.1.10). Catalysed by methionyl-tRNA synthetase: MARS1 (102283789), MARS2 (102284226).
  D-Urobilinogen <=> Bilirubin beta-diglucuronide. Bilirubin beta-diglucuronide + 2 H2O + 3 Reduced acceptor <=> D-Urobilinogen + 2 D-Glucuronate + 3 Acceptor (R04979, EC 3.2.1.31). Catalysed by beta-glucuronidase: 102275834, GUSB.
  GA1 <=> GA2. GA1 + H2O <=> GA2 + D-Galactose (R05112, EC 3.2.1.23). Catalysed by beta-galactosidase: GLB1.
  GA2 <=> Lactosylceramide. GA2 + H2O <=> Lactosylceramide + N-Acetyl-D-galactosamine (R03492, EC 3.2.1.52). Catalysed by hexosaminidase: HEXB, 102280793, HEXA.
  trans-3-Chloroacrylic acid <=> trans-3-Chloroallyl aldehyde. trans-3-Chloroallyl aldehyde + H2O <=> trans-3-Chloroacrylic acid + 2 H+ (R05237, EC 1.2.1.3). Catalysed by aldehyde dehydrogenase (NAD+): ALDH3A2, ALDH2, ALDH1B1.
  trans-3-Chloroallyl aldehyde <=> trans-3-Chloro-2-propene-1-ol. trans-3-Chloro-2-propene-1-ol + NAD+ <=> trans-3-Chloroallyl aldehyde + NADH + H+ (R05233, EC 1.1.1.1). Catalysed by S-(hydroxymethyl)glutathione dehydrogenase / alcohol dehydrogenase: ADH5.
  cis-3-Chloroacrylic acid <=> cis-3-Chloroallyl aldehyde. cis-3-Chloroallyl aldehyde + H2O <=> cis-3-Chloroacrylic acid + 2 H+ (R05238, EC 1.2.1.3). Catalysed by aldehyde dehydrogenase (NAD+): ALDH3A2, ALDH2, ALDH1B1.
  cis-3-Chloroallyl aldehyde <=> cis-3-Chloro-2-propene-1-ol. cis-3-Chloro-2-propene-1-ol + NAD+ <=> cis-3-Chloroallyl aldehyde + NADH + H+ (R05234, EC 1.1.1.1). Catalysed by S-(hydroxymethyl)glutathione dehydrogenase / alcohol dehydrogenase: ADH5.
  Chloroacetic acid <=> Chloroacetaldehyde. Chloroacetaldehyde + NAD+ + H2O <=> Chloroacetic acid + NADH + H+ (R05286, EC 1.2.1.3). Catalysed by aldehyde dehydrogenase (NAD+): ALDH3A2, ALDH2, ALDH1B1.
  cis-2-Chloro-4-carboxymethylenebut-2-en-1,4-olide <=> 2-Chloromaleylacetate. cis-2-Chloro-4-carboxymethylenebut-2-en-1,4-olide + H2O <=> 2-Chloromaleylacetate (R05511, EC 3.1.1.45). Catalysed by carboxymethylenebutenolidase: CMBL.
  Reduced riboflavin <=> Riboflavin. Reduced riboflavin + NADP+ <=> Riboflavin + NADPH + H+ (R05707, EC 1.5.1.30). Catalysed by biliverdin reductase / flavin reductase: BLVRB.
  1-Phosphatidyl-1D-myo-inositol 3,5-bisphosphate <=> 1-Phosphatidyl-1D-myo-inositol 3-phosphate. ATP + 1-Phosphatidyl-1D-myo-inositol 3-phosphate <=> ADP + 1-Phosphatidyl-1D-myo-inositol 3,5-bisphosphate (R05802, EC 2.7.1.150). Catalysed by 1-phosphatidylinositol-3-phosphate 5-kinase: PIKFYVE (102287865).
  Sialyl-Tn antigen <=> Tn antigen. CMP-N-acetylneuraminate + Tn antigen <=> CMP + Sialyl-Tn antigen (R05911, EC 2.4.3.3). Catalysed by alpha-N-acetylgalactosaminide alpha-2,6-sialyltransferase (sialyltransferase 7A): ST6GALNAC1.
  GT1aalpha <=> GD1a. CMP-N-acetylneuraminate + GD1a <=> CMP + GT1aalpha (R05945). Catalysed by N-acetylgalactosaminide alpha-2,6-sialyltransferase (sialyltransferase 7F): ST6GALNAC6 (102287585).
  GQ1balpha <=> GT1b. CMP-N-acetylneuraminate + GT1b <=> CMP + GQ1balpha (R05951). Catalysed by N-acetylgalactosaminide alpha-2,6-sialyltransferase (sialyltransferase 7F): ST6GALNAC6.
  GD1a <=> GM1b. CMP-N-acetylneuraminate + GM1b <=> CMP + GD1a (R05959, EC 2.4.3.7). Catalysed by N-acetylgalactosaminide alpha-2,6-sialyltransferase (sialyltransferase 7C): ST6GALNAC3; N-acetylgalactosaminide alpha-2,6-sialyltransferase (sialyltransferase 7D): ST6GALNAC4; N-acetylgalactosaminide alpha-2,6-sialyltransferase (sialyltransferase 7E): ST6GALNAC5 (102280686); N-acetylgalactosaminide alpha-2,6-sialyltransferase (sialyltransferase 7F): ST6GALNAC6.
  Forssman antigen <=> Globoside. UDP-N-acetyl-D-galactosamine + Globoside <=> UDP + Forssman antigen (R05965, EC 2.4.1.88). Catalysed by globoside alpha-N-acetylgalactosaminyltransferase: GBGT1.
  Forssman antigen <=> Globoside. H2O + Forssman antigen <=> N-Acetyl-D-galactosamine + Globoside (R05966, EC 3.2.1.49). Catalysed by alpha-N-acetylgalactosaminidase: NAGA (102280167).
  Globo-H <=> Galactosylgloboside. GDP-L-fucose + Galactosylgloboside <=> GDP + Globo-H (R05968, EC 2.4.1.69). Catalysed by galactoside 2-L-fucosyltransferase 1/2: FUT1, FUT2, 102283588.
  Sialyl-3-paragloboside <=> IV3NeuAc,III3Fuc-nLc4Cer. GDP-L-fucose + Sialyl-3-paragloboside <=> GDP + IV3NeuAc,III3Fuc-nLc4Cer (R06075, EC 2.4.1.65, 2.4.1.-). Catalysed by galactoside alpha-1,3-fucosyltransferase 4: FUT4; galactoside alpha-1,3-fucosyltransferase 5: FUT6; galactoside alpha-1,3-fucosyltransferase 7: FUT7 (102274700).
  Type IA glycolipid <=> IV2Fuc-Lc4Cer. UDP-N-acetyl-D-galactosamine + IV2Fuc-Lc4Cer <=> UDP + Type IA glycolipid (R06167, EC 2.4.1.40). Catalysed by histo-blood group ABO system transferase: ABO.
  L-Allothreonine <=> Glycine. L-Allothreonine <=> Glycine + Acetaldehyde (R06171, EC 4.1.2.48). Catalysed by threonine aldolase: 102276152.
  Type II A antigen <=> IV2Fuc-nLc4Cer. UDP-N-acetyl-D-galactosamine + IV2Fuc-nLc4Cer <=> UDP + Type II A antigen (R06187, EC 2.4.1.40). Catalysed by histo-blood group ABO system transferase: ABO.
  Gal-TypeIIA glycolipid <=> Type IIIH glycolipid. GDP-L-fucose + Gal-TypeIIA glycolipid <=> GDP + Type IIIH glycolipid (R06031, EC 2.4.1.69). Catalysed by galactoside 2-L-fucosyltransferase 1/2: FUT1, FUT2, 102283588.
  Type IIIH glycolipid <=> Type IIIA glycolipid. UDP-N-acetyl-D-galactosamine + Type IIIH glycolipid <=> UDP + Type IIIA glycolipid (R06197, EC 2.4.1.40). Catalysed by histo-blood group ABO system transferase: ABO.
  20-HETE <=> Arachidonate. Arachidonate + [Reduced NADPH---hemoprotein reductase] + Oxygen <=> 20-HETE + [Oxidized NADPH---hemoprotein reductase] + H2O (R07041, EC 1.14.14.80). Catalysed by long-chain fatty acid omega-monooxygenase: CYP2U1 (102268257); long-chain fatty acid omega-monooxygenase: 102268504, 102270081, 102286095.
  11H-14,15-EETA <=> 15(S)-HPETE. 15(S)-HPETE <=> 11H-14,15-EETA (R07043, EC 1.14.14.1). Catalysed by cytochrome P450 family 2 subfamily C: 102266046, 102266325, 102268262, 102279786, 102280731, 102282716, 102285833; cytochrome P450 family 2 subfamily J: 102267400, 102279546, 102283844, 102284389.
  15(S)-HPETE <=> Arachidonate. Arachidonate + Oxygen <=> 15(S)-HPETE (R01593, EC 1.13.11.33). Catalysed by arachidonate 15-lipoxygenase: 102285373, ALOX15; arachidonate 15-lipoxygenase (second type) / 8-lipoxygenase (S-type): ALOX15B, 102281419.
  15(S)-HPETE <=> (15S)-15-Hydroxy-5,8,11-cis-13-trans-eicosatetraenoate. 2 Glutathione + 15(S)-HPETE <=> Glutathione disulfide + (15S)-15-Hydroxy-5,8,11-cis-13-trans-eicosatetraenoate + H2O (R07035, EC 1.11.1.12). Catalysed by phospholipid-hydroperoxide glutathione peroxidase: GPX4.
  15(S)-HPETE <=> 15H-11,12-EETA (R07042, EC 1.14.14.1). Catalysed by cytochrome P450 family 2 subfamily C: 102266046, 102266325, 102268262, 102279786, 102280731, 102282716, 102285833; cytochrome P450 family 2 subfamily J: 102267400, 102279546, 102283844, 102284389.
  15H-11,12-EETA <=> 11,12,15-THETA. 15H-11,12-EETA + H2O <=> 11,12,15-THETA (R07044, EC 1.14.14.1). Catalysed by cytochrome P450 family 2 subfamily J: 102267400, 102279546, 102283844, 102284389.
  11H-14,15-EETA <=> 11,14,15-THETA. 11H-14,15-EETA + H2O <=> 11,14,15-THETA (R07045, EC 1.14.14.1). Catalysed by cytochrome P450 family 2 subfamily J: 102267400, 102279546, 102283844, 102284389.
  19(S)-HETE <=> Arachidonate. Arachidonate + [Reduced NADPH---hemoprotein reductase] + Oxygen <=> 19(S)-HETE + [Oxidized NADPH---hemoprotein reductase] + H2O (R07046, EC 1.14.14.1, 1.14.14.80, 1.14.14.-). Catalysed by cytochrome P450 family 2 subfamily E1: CYP2E1 (102281471); cytochrome P450 family 2 subfamily J: 102267400, 102279546, 102283844, 102284389; long-chain fatty acid omega-monooxygenase: CYP2U1; long-chain fatty acid omega-monooxygenase: 102268504, 102270081, 102286095.
  9(10)-EpOME <=> Linoleate. Linoleate + Oxygen + NADPH + H+ <=> 9(10)-EpOME + NADP+ + H2O (R07055, EC 1.14.14.1, 1.14.14.-). Catalysed by cytochrome P450 family 1 subfamily A2: CYP1A2; cytochrome P450 family 2 subfamily C: 102266046, 102266325, 102268262, 102279786, 102280731, 102282716, 102285833; cytochrome P450 family 2 subfamily E1: CYP2E1; cytochrome P450 family 2 subfamily J: 102267400, 102279546, 102283844, 102284389; cytochrome P450 family 3 subfamily A: 102284132, 102284405, 102284686, 102284966.
  12(13)-EpOME <=> Linoleate. Linoleate + Oxygen + NADPH + H+ <=> 12(13)-EpOME + NADP+ + H2O (R07056, EC 1.14.14.1, 1.14.14.-). Catalysed by cytochrome P450 family 1 subfamily A2: CYP1A2; cytochrome P450 family 2 subfamily C: 102266046, 102266325, 102268262, 102279786, 102280731, 102282716, 102285833; cytochrome P450 family 2 subfamily E1: CYP2E1; cytochrome P450 family 2 subfamily J: 102267400, 102279546, 102283844, 102284389; cytochrome P450 family 3 subfamily A: 102284132, 102284405, 102284686, 102284966.
  1-(1-Alkenyl)-sn-glycero-3-phosphoethanolamine <=> O-1-Alk-1-enyl-2-acyl-sn-glycero-3-phosphoethanolamine. O-1-Alk-1-enyl-2-acyl-sn-glycero-3-phosphoethanolamine + H2O <=> 1-(1-Alkenyl)-sn-glycero-3-phosphoethanolamine + Carboxylate (R07379, EC 3.1.1.4). Catalysed by secretory phospholipase A2: PLA2G10, PLA2G1B, PLA2G2F, 102275361, PLA2G5, 102275927, 102276213, PLA2G2E, PLA2G2C, 102279020, 102279309, PLA2G3, PLA2G12B, PLA2G12A; phospholipase B1, membrane-associated: PLB1; cytosolic phospholipase A2: PLA2G4A, PLA2G4B, PLA2G4E, PLA2G4D, PLA2G4F; calcium-independent phospholipase A2: PLA2G6; HRAS-like suppressor 3: 102272527, 102272818, PLAAT3, 102283673, 102284880.
  1-(1-Alkenyl)-sn-glycero-3-phosphoethanolamine <=> 1-(1-Alkenyl)-sn-glycerol. 1-(1-Alkenyl)-sn-glycero-3-phosphoethanolamine + H2O <=> 1-(1-Alkenyl)-sn-glycerol + Ethanolamine phosphate (R07380, EC 3.1.4.-). Catalysed by ectonucleotide pyrophosphatase/phosphodiesterase family member 6: ENPP6 (102264414).
  1-(1-Alkenyl)-sn-glycero-3-phosphoethanolamine <=> 1-(1-Alkenyl)-sn-glycero-3-phosphate. 1-(1-Alkenyl)-sn-glycero-3-phosphoethanolamine + H2O <=> 1-(1-Alkenyl)-sn-glycero-3-phosphate + Ethanolamine (R07388, EC 3.1.4.39). Catalysed by ectonucleotide pyrophosphatase/phosphodiesterase family member 2: ENPP2 (102280830); lysophospholipase D: GDPD1 (102267890), GDPD3 (102272085).
  (R)-Lipoate <=> Lipoyl-AMP. ATP + (R)-Lipoate <=> Diphosphate + Lipoyl-AMP (R07770, EC 6.3.1.20). Catalysed by medium-chain acyl-CoA ligase / lipoate-activating enzyme: ACSM1.
  4-Fluoromuconolactone <=> 2-Maleylacetate. 4-Fluoromuconolactone + H2O <=> 2-Maleylacetate + Hydrofluoric acid (R08121, EC 3.1.1.45). Catalysed by carboxymethylenebutenolidase: CMBL.
  9-cis-Retinol <=> 9-cis-Retinal. 9-cis-Retinol + NAD+ <=> 9-cis-Retinal + NADH + H+ (R08382, EC 1.1.1.315). Catalysed by 11-cis-retinol dehydrogenase / 3alpha-hydroxysteroid dehydrogenase: RDH5.
  9-cis-Retinal <=> 9-cis-Retinoic acid. 9-cis-Retinal + Oxygen + H2O <=> 9-cis-Retinoic acid + Hydrogen peroxide (R08384, EC 1.2.3.1). Catalysed by aldehyde oxidase: AOX1, 102281032, 102283927.
  9-cis-Retinal <=> 9-cis-Retinoic acid. 9-cis-Retinal + NAD+ + H2O <=> 9-cis-Retinoic acid + NADH + H+ (R08385, EC 1.2.1.36). Catalysed by retinal dehydrogenase: ALDH1A2, ALDH1A1, ALDH1A3.
  9-cis-Retinol <=> 9-cis-Retinal. 9-cis-Retinol + NADP+ <=> 9-cis-Retinal + NADPH + H+ (R08383, EC 1.1.1.-). Catalysed by dehydrogenase/reductase SDR family member 4: 102264512; retinol dehydrogenase 11: RDH11; retinol dehydrogenase 12: RDH12.
  5alpha-Pregnane-3,20-dione <=> Allopregnanolone. 5alpha-Pregnane-3,20-dione + NADPH + H+ <=> Allopregnanolone + NADP+ (R08957, EC 1.1.1.213). Catalysed by aldo-keto reductase family 1 member C3: 102267155, 102269337, 102271453, 102271733, 102272308, 102272594, 102272882, 102273443, 102283454, 102284205.
  Allopregnanolone <=> 5alpha-Pregnane-3alpha,17alpha-diol-20-one. Allopregnanolone + [Reduced NADPH---hemoprotein reductase] + Oxygen <=> 5alpha-Pregnane-3alpha,17alpha-diol-20-one + [Oxidized NADPH---hemoprotein reductase] + H2O (R13213, EC 1.14.14.19). Catalysed by steroid 17alpha-monooxygenase / 17alpha-hydroxyprogesterone deacetylase: CYP17A1, 102270532.
